Pentose and glucuronate interconversions in Treponema pallidum subsp. pallidum (strain Chicago)
Subsystem of Path2Models BMID000000142151, a genome-scale metabolic model of Treponema pallidum subsp. pallidum (strain Chicago). It holds 1 reaction and 1 gene.
The model assigns no subsystems; reactions are grouped by the KEGG pathway of their KEGG reaction, so a group may be only a fragment of its pathway. Arrows are two-way because the pipeline did not curate directions.

1. D-Ribulose-5-phosphate 3-epimerase (MNXR4653_i), EC 5.1.3.1
   D-xylulose 5-phosphate(2-) <=> D-ribulose 5-phosphate(2-)  (intracellular)
   Genes: TPChic_0945